# Cardiolipin Biosynthesis CL(a-13:0/i-13:0/i-15:0/i-22:0)[rac] (SMP0379655)

Organism: Homo sapiens
Category: Metabolite Pathway / Metabolic

## Summary
Cardiolipin (CL) is an important component of the inner mitochondrial membrane where it constitutes about 20% of the total lipid composition. It is essential for the optimal function of numerous enzymes that are involved in mitochondrial energy metabolism (Wikipedia). Cardiolipin biosynthesis occurs mainly in the mitochondria, but there also exists an alternative synthesis route for CDP-diacylglycerol that takes place in the endoplasmic reticulum. This second route may supplement this pathway. All membrane-localized enzymes are coloured dark green in the image. First, dihydroxyacetone phosphate (or glycerone phosphate) from glycolysis is used by the cytosolic enzyme glycerol-3-phosphate dehydrogenase [NAD(+)] to synthesize sn-glycerol 3-phosphate. Second, the mitochondrial outer membrane enzyme glycerol-3-phosphate acyltransferase esterifies an acyl-group to the sn-1 position of sn-glycerol 3-phosphate to form 1-acyl-sn-glycerol 3-phosphate (lysophosphatidic acid or LPA). Third, the enzyme 1-acyl-sn-glycerol-3-phosphate acyltransferase converts LPA into phosphatidic acid (PA or 1,2-diacyl-sn-glycerol 3-phosphate) by esterifying an acyl-group to the sn-2 position of the glycerol backbone. PA is then transferred to the inner mitochondrial membrane to continue cardiolipin synthesis. Fourth, magnesium-dependent phosphatidate cytidylyltransferase catalyzes the conversion of PA into CDP-diacylglycerol. Fifth, CDP-diacylglycerol--glycerol-3-phosphate 3-phosphatidyltransferase synthesizes phosphatidylglycerophosphate (PGP). Sixth, phosphatidylglycerophosphatase and protein-tyrosine phosphatase dephosphorylates PGP to form phosphatidylglycerol (PG). Last, cardiolipin synthase catalyzes the synthesis of cardiolipin by transferring a phosphatidyl group from a second CDP-diacylglycerol to PG. It requires a divalent metal cation cofactor.

## Proteins
Glycerol-3-phosphate dehydrogenase [NAD(+)], cytoplasmic (GPD1, P21695); 1-Acyl-sn-glycerol-3-phosphate acyltransferase epsilon (AGPAT5, Q9NUQ2); Phosphatidate cytidylyltransferase 2 (CDS2, O95674); CDP-diacylglycerol--glycerol-3-phosphate 3-phosphatidyltransferase, mitochondrial (PGS1, Q32NB8); Phosphatidylglycerophosphatase and protein-tyrosine phosphatase 1 (PTPMT1, Q8WUK0); Cardiolipin synthase (CRLS1, Q9UJA2); Glycerol-3-phosphate acyltransferase

## Genes in the diagram
GPAM

## Metabolites
Anteisotridecanoyl-CoA; CDP-DG(a-13:0/i-13:0); CDP-DG(i-15:0/i-22:0); Coenzyme A; Cytidine monophosphate; Cytidine triphosphate; Dihydroxyacetone phosphate; Glycerol 3-phosphate; Hydrogen Ion; Isotridecanoyl-CoA; LysoPA(a-13:0/0:0); NAD; NADH; PA(a-13:0/i-13:0); PG(16:0/16:0); PGP(a-13:0/i-13:0); Phosphate; Pyrophosphate; Water

## Reactions among these elements
1. Dihydroxyacetone phosphate + NADH => Glycerol 3-phosphate + NAD; enzyme: Glycerol-3-phosphate dehydrogenase [NAD(+)], cytoplasmic (GPD1)
2. Anteisotridecanoyl-CoA + Glycerol 3-phosphate => Coenzyme A + LysoPA(a-13:0/0:0); enzyme: Glycerol-3-phosphate acyltransferase (GPAM)
3. LysoPA(a-13:0/0:0) + Isotridecanoyl-CoA => PA(a-13:0/i-13:0) + Coenzyme A; enzyme: 1-Acyl-sn-glycerol-3-phosphate acyltransferase epsilon (AGPAT5)
4. Cytidine triphosphate + PA(a-13:0/i-13:0) => Pyrophosphate + CDP-DG(a-13:0/i-13:0); enzyme: Phosphatidate cytidylyltransferase 2 (CDS2)
5. CDP-DG(a-13:0/i-13:0) + Glycerol 3-phosphate => PGP(a-13:0/i-13:0) + Cytidine monophosphate; enzyme: CDP-diacylglycerol--glycerol-3-phosphate 3-phosphatidyltransferase, mitochondrial (PGS1)

## References
PMID 16678169, PMID 21173190, PMID 22409430, PMID 18238778, PMID 16460752, PMID 24549054, PMID 7772607, PMID 14702039, PMID 17974005